One subsystem of Lactobacillus plantarum strain RI-511 (Tjmoutinho/Lactobacillus), a genome-scale metabolic model of Lactiplantibacillus plantarum: 18 reactions and 19 genes.
The model file names no subsystems; reactions are grouped by the subsystem or pathway that their identifiers have in BiGG, VMH, KEGG or MetaCyc, so a group may be only a fragment of its pathway.

1. acetyl-CoA:L-serine O-acetyltransferase, EC 2.3.1.30
   Acetyl-CoA + L-Serine → CoA + O-Acetyl-L-serine  (cytosol)
   Genes: 1590_._374_._peg_._901

2. Methylthioadenosine methylthioribohydrolase, EC 3.2.2.16, 3.2.2.9
   H2O + 5-Methylthioadenosine ⇌ Adenine + 5-Methylthio-D-ribose  (cytosol)
   Genes: 1590_._374_._peg_._2514 and 1590_._374_._peg_._2514

3. S-Adenosyl-L-homocysteine homocysteinylribohydrolase, EC 3.2.2.9
   H2O + S-Adenosyl-homocysteine ⇌ Adenine + S-Ribosylhomocysteine  (cytosol)
   Genes: 1590_._374_._peg_._2514 and 1590_._374_._peg_._2514

4. L-Cysteine hydrogen-sulfide-lyase (deaminating; pyruvate-forming), EC 4.1.99.1, 4.4.1.1, 4.4.1.28
   H2O + L-Cysteine → NH3 + Pyruvate + H+ + H2S  (cytosol)
   Genes: 1590_._374_._peg_._900

5. O4-succinyl-L-homoserine:hydrogen sulfide S-(3-amino-3-carboxypropyl)transferase, EC 2.5.1.-, 2.5.1.48
   H2S + O-Succinyl-L-homoserine → Succinate + Homocysteine  (cytosol)
   Genes: 1590_._374_._peg_._2695

6. S-Adenosyl-L-methionine:L-homocysteine S-methyltransferase, EC 2.1.1.10
   S-Adenosyl-L-methionine + Homocysteine → S-Adenosyl-homocysteine + L-Methionine + H+  (cytosol)
   Genes: 1590_._374_._peg_._1484

7. S-Adenosyl-L-homocysteine hydrolase, EC 3.3.1.1
   H2O + S-Adenosyl-homocysteine ⇌ Homocysteine + Adenosine  (cytosol)
   Genes: 1590_._374_._peg_._1698 or 1590_._374_._peg_._2127

8. 5-Methyltetrahydropteroyltri-L-glutamate:L-homocysteine S-methyltransferase, EC 2.1.1.14
   Homocysteine + 5-Methyltetrahydropteroyltri-L-glutamate ⇌ L-Methionine + Tetrahydropteroyltri-L-glutamate  (cytosol)
   Genes: 1590_._374_._peg_._2380 or 1590_._374_._peg_._329

9. ATP:L-methionine S-adenosyltransferase, EC 2.5.1.6
   H2O + ATP + L-Methionine → Phosphate + PPi + S-Adenosyl-L-methionine + H+  (cytosol)
   Genes: 1590_._374_._peg_._1487

10. 2-keto-4-methylthiobutyrate transamination, EC 2.6.1.5, 2.6.1.57
   L-Glutamate + 4-methylthio 2-oxobutyrate ⇌ 2-Oxoglutarate + L-Methionine  (cytosol)
   Genes: 1590_._374_._peg_._817

11. 5-Methyltetrahydrofolate:L-homocysteine S-methyltransferase, EC 2.1.1.13
   Homocysteine + 5-Methyltetrahydrofolate → L-Methionine + Tetrahydrofolate  (cytosol)

12. O-acetyl-L-homoserine:hydrogen sulfide S-(3-amino-3-carboxypropyl)transferase, EC 2.5.1.49, 4.2.99.10
   H2S + O-Acetyl-L-homoserine → Acetate + Homocysteine  (cytosol)
   Genes: 1590_._374_._peg_._2695

13. O-Acetyl-L-homoserine succinate-lyase (adding cysteine), EC 2.5.1.48
   L-Cysteine + O-Acetyl-L-homoserine ⇌ Acetate + H+ + Cystathionine  (cytosol)
   Genes: 1590_._374_._peg_._1967

14. Acetyl-CoA:L-homoserine O-acetyltransferase, EC 2.3.1.31
   Acetyl-CoA + L-Homoserine → CoA + O-Acetyl-L-homoserine  (cytosol)
   Genes: 1590_._374_._peg_._2948

15. O-acetyl-L-homoserine acetate-lyase (L-homocysteine forming)
   H2S2O3 + O-Acetyl-L-homoserine + trdrd → Acetate + H+ + Sulfite + Homocysteine + trdox  (cytosol)
   Genes: 1590_._374_._peg_._2695

16. 3-Mercaptolactate:NAD+ oxidoreductase, EC 1.1.1.27
   NAD + 3-Mercaptolactate ⇌ NADH + H+ + Mercaptopyruvate  (cytosol)
   Genes: 1590_._374_._peg_._1375 or 1590_._374_._peg_._2219 or 1590_._374_._peg_._2563 or 1590_._374_._peg_._2638 or 1590_._374_._peg_._2956

17. Succinyl-CoA:L-homoserine O-succinyltransferase, EC 2.3.1.46
   Succinyl-CoA + L-Homoserine → CoA + O-Succinyl-L-homoserine  (cytosol)
   Genes: 1590_._374_._peg_._2694

18. O-Succinyl-L-homoserine succinate-lyase (deaminating; 2-oxobutanoate-forming), EC 2.5.1.48, 4.3.1.-
   H2O + O-Succinyl-L-homoserine → NH3 + Succinate + H+ + 2-Oxobutyrate  (cytosol)
   Genes: 1590_._374_._peg_._1967

Subsystem: Cysteine and methionine metabolism